382_genome (pavan-kumar-s/community_modelling): phosphate acquisition
Organism: an organism or community that the file does not name
5 reactions and 6 genes.

1. NADP+ 2'-phosphohydrolase, EC 3.1.3.2
   H2O + NADP => Phosphate + NAD  (cytosol)
   Genes: NODE_1_2870897_2871676 or NODE_1_1357462_1356743 or NODE_1_334001_335671 or NODE_2_126261_127598 or NODE_2_141139_142377

2. Riboflavin-5-phosphate phosphohydrolase (acid optimum), EC 3.1.3.2
   H2O + FMN => Phosphate + Riboflavin  (cytosol)
   Genes: NODE_1_2870897_2871676 or NODE_1_1357462_1356743 or NODE_1_334001_335671 or NODE_2_126261_127598 or NODE_2_141139_142377

3. Glycerone phosphate phosphohydrolase (alkaline optimum), EC 3.1.3.2
   H2O + Glycerone-phosphate => Phosphate + Glycerone  (cytosol)
   Genes: NODE_1_3691052_3692464 or NODE_1_2870897_2871676 or NODE_1_1357462_1356743 or NODE_1_334001_335671 or NODE_2_126261_127598 or NODE_2_141139_142377

4. thiamin monophosphate phosphohydrolase, EC 3.1.3.2
   H2O + Thiamine phosphate => Phosphate + Thiamin  (cytosol)
   Genes: NODE_1_3691052_3692464 or NODE_1_2870897_2871676 or NODE_1_1357462_1356743 or NODE_1_334001_335671 or NODE_2_126261_127598 or NODE_2_141139_142377

5. 4-Nitrophenyl phosphate phosphohydrolase, EC 3.1.3.2
   H2O + 4-Nitrophenyl phosphate => Phosphate + PNP  (cytosol)
   Genes: NODE_1_3691052_3692464 or NODE_1_2870897_2871676 or NODE_1_1357462_1356743 or NODE_1_334001_335671 or NODE_2_126261_127598 or NODE_2_141139_142377